One subsystem of 2576376.3 (emmamglass/PATHGENN), a genome-scale metabolic model of Streptococcus sp. 1643: 16 reactions and 20 genes.
The model file names no subsystems; reactions are grouped by the subsystem or pathway that their identifiers have in BiGG, VMH, KEGG or MetaCyc, so a group may be only a fragment of its pathway.
The model names genes by KEGG entries, such as deo:CAY53_10930. These are probably homologs, not this organism's own genes.

reaction | equation | compartment | EC | gene rule | PMID
UDP glucuronic epimerase | UDPglucuronate <=> UDPgalacturonate | cytosol | 5.1.3.6 | deo:CAY53_10930 | -
Protein-N(pai)-phosphohistidine:sugar N(pai)-phosphotransferase | Maltose + Protein N-pros-phosphohistidine <=> maltose-6-phosphate + Protein histidine | cytosol | 2.7.1.69 | sor:SOR_1368 | -
R06212 | Sucrose + Protein N-pros-phosphohistidine <=> 6-Phosphosucrose + Protein histidine | cytosol | 2.7.1.69 | stv:V470_07500 | -
Beta-Fructofuranosidase | H2O + 6-Phosphosucrose <=> D-glucose-6-phosphate + D-Fructose | cytosol | 3.2.1.26 | stv:V470_07510 | -
Sucrose:Phosphate Alpha-D-Glucosyltransferase | Sucrose + Phosphate <=> D-Fructose + Glucose-1-phosphate | cytosol | 2.4.1.7 | scp:HMPREF0833_10343 | -
1,4-alpha-D-Glucan:orthophosphate alpha-D-glucosyltransferase | Amylose + Glucose-1-phosphate <=> Starch + Phosphate | cytosol | 2.4.1.1 | axl:AXY_17360 or let:O77CONTIG1_04657 or sor:SOR_0959 or sor:SOR_0122 or sor:SOR_0123 | -
Adenosine Diphosphate Glucose Pyrophosphorylase | ATP + Glucose-1-phosphate => ADPglucose + PPi | cytosol | 2.7.7.27 | sor:SOR_0963 or sor:SOR_0962 | -
rxn11965 | TRHL + Protein N-pros-phosphohistidine <=> Trehalose 6-phosphate + Protein histidine | cytosol | 2.7.1.69 | snc:HMPREF0837_12109 | -
Alpha,Alpha-Trehalose-6-Phosphate Phosphoglucohydrolase | Trehalose 6-phosphate + H2O <=> ALPHA-D-GLUCOSE + 6-O-phosphonato-alpha-D-glucopyranose | cytosol | 3.2.1.122 | stv:V470_01525 | -
maltose glucohydrolase | H2O + Maltose <=> 2 ALPHA-D-GLUCOSE | cytosol | 3.2.1.20 | laci:CW733_16145 | -
R06088 | H2O + Sucrose <=> FRUCTOSE + ALPHA-D-GLUCOSE | cytosol | 3.2.1.20, 3.2.1.26, 3.2.1.48 | laci:CW733_16145 or stv:V470_07510 | -
Isomaltose 6-alpha-D-glucanohydrolase | Brachiose + H2O <=> beta-D-Glucose + ALPHA-D-GLUCOSE | cytosol | 3.2.1.10 | tur:AT726_07565 | -
Cellobiose Glucohydrolase | CELB + H2O <=> 2 beta-D-Glucose | cytosol | 3.2.1.21 | now:GBF35_11770 or noa:BKM31_32915 | -
Hexokinase | ATP + FRUCTOSE <=> ADP + H+ + 6-O-phosphonato-beta-D-fructofuranose | cytosol | 2.7.1.1, 2.7.1.4 | stv:V470_07495 | -
beta-D-Glucose 1-phosphate 1,6-phosphomutase | beta-D-Glucose 1-phosphate <=> beta-D-Glucose 6-phosphate | cytosol | 5.4.2.6 | cbe:Cbei_1772 | -
D-Glucoside glucohydrolase | D-Glucoside + H2O <=> ROH + D-Glucose | cytosol | 3.2.1.21 | now:GBF35_11770 or noa:BKM31_32915 | -

Subsystem: Starch and sucrose metabolism